Biotin metabolism - Streptomyces sp. CCM_MD2014
KEGG pathway strd00780
Organism: Streptomyces sp. CCM_MD2014 (Prokaryotes > Bacteria > Actinomycetota > Streptomyces)
The steps and any description are KEGG's general ones. This genome's genes are matched to them by orthology.
Class: Metabolism > Metabolism of cofactors and vitamins

Biotin (vitamin H or vitamin B7) is the essential cofactor of biotin-dependent carboxylases, such as pyruvate carboxylase and acetyl-CoA carboxylase. Mammals cannot synthesize biotin, while in bacteria, fungi, and plants it is synthesized from pimelate thioester through different pathways. In E. coli and many organisms, pimelate thioester is derived from malonyl-ACP. The pathway starts with the methylation to malonyl-ACP methyl ester, followed by the fatty acid chain elongation cycle to form pimeloyl-ACP methyl ester, which is then demethylated to form pimeloyl-ACP. Pimeloyl-ACP is converted to biotin through the final four steps in the biotin bicyclic ring assembly, which are conserved among biotin-producing organisms. In B. subtilis, biotin is derived from pimeloyl-ACP formed by oxidative cleavage of long-chain acyl-ACPs. Some bacteria synthesize biotin from pimeloyl-CoA derived from pimelate. Biotin is covalently attached to biotin-dependent carboxylase by biotin protein ligase, also known as holocarboxylase synthase in mammals, to form an active holocarboxylase. After degradation of the biotinylated carboxylase into biocytin, it is further degraded by biotinidase to release free biotin, which is recycled in holocarboxylase synthesis. Biotin is catabolized by beta-oxidation of the valeric acid side chain or oxidation of sulfur in the heterocyclic ring.

Biotin biosynthesis, pimeloyl-ACP/CoA => biotin (module M00123, complete in this genome)
1) Pimeloyl-[acyl-carrier protein] => 8-Amino-7-oxononanoate. Pimeloyl-[acyl-carrier protein] + L-Alanine <=> 8-Amino-7-oxononanoate + Acyl-carrier protein + CO2 (R10124, EC 2.3.1.47). Catalysed by 8-amino-7-oxononanoate synthase: NI25_33045.
2) New starting compound: Pimeloyl-CoA => 8-Amino-7-oxononanoate. Pimeloyl-CoA + L-Alanine <=> 8-Amino-7-oxononanoate + CoA + CO2 (R03210, EC 2.3.1.47). Catalysed by 8-amino-7-oxononanoate synthase: NI25_33045.
3) 8-Amino-7-oxononanoate => 7,8-Diaminononanoate. S-Adenosyl-L-methionine + 8-Amino-7-oxononanoate <=> S-Adenosyl-4-methylthio-2-oxobutanoate + 7,8-Diaminononanoate (R03231, EC 2.6.1.62). Catalysed by adenosylmethionine---8-amino-7-oxononanoate aminotransferase: NI25_33035.
4) 7,8-Diaminononanoate => Dethiobiotin. ATP + 7,8-Diaminononanoate + CO2 <=> ADP + Orthophosphate + Dethiobiotin (R03182, EC 6.3.3.3). Catalysed by dethiobiotin synthetase: NI25_33030.
5) Dethiobiotin => Biotin. Dethiobiotin + Sulfur donor + 2 S-Adenosyl-L-methionine + 2 e- + 2 H+ <=> Biotin + 2 L-Methionine + 2 5'-Deoxyadenosine (R01078, EC 2.8.1.6). Catalysed by biotin synthase: NI25_33040.

Further reactions
  Malonyl-[acp] methyl ester => 3-Ketoglutaryl-[acp] methyl ester. Malonyl-[acp] methyl ester + Malonyl-[acyl-carrier protein] <=> 3-Ketoglutaryl-[acp] methyl ester + CO2 + Acyl-carrier protein (R10115, EC 2.3.1.179). Catalysed by 3-oxoacyl-[acyl-carrier-protein] synthase II: NI25_27140, NI25_01295.
  3-Ketoglutaryl-[acp] methyl ester => 3-Hydroxyglutaryl-[acp] methyl ester. 3-Ketoglutaryl-[acp] methyl ester + NADPH + H+ <=> 3-Hydroxyglutaryl-[acp] methyl ester + NADP+ (R10116, EC 1.1.1.100). Catalysed by 3-oxoacyl-[acyl-carrier protein] reductase: NI25_15500, NI25_32465, NI25_30050, fabG (NI25_16375), NI25_30135, NI25_08145, NI25_12985.
  Glutaryl-[acp] methyl ester => 3-Ketopimeloyl-[acp] methyl ester. Glutaryl-[acp] methyl ester + Malonyl-[acyl-carrier protein] <=> 3-Ketopimeloyl-[acp] methyl ester + CO2 + Acyl-carrier protein (R10119, EC 2.3.1.179). Catalysed by 3-oxoacyl-[acyl-carrier-protein] synthase II: NI25_27140, NI25_01295.
  3-Ketopimeloyl-[acp] methyl ester => 3-Hydroxypimeloyl-[acp] methyl ester. 3-Ketopimeloyl-[acp] methyl ester + NADPH + H+ <=> 3-Hydroxypimeloyl-[acp] methyl ester + NADP+ (R10120, EC 1.1.1.100). Catalysed by 3-oxoacyl-[acyl-carrier protein] reductase: NI25_15500, NI25_32465, NI25_30050, fabG, NI25_30135, NI25_08145, NI25_12985.
  8-Amino-7-(carboxyamino)nonanoate => Dethiobiotin. 8-Amino-7-(carboxyamino)nonanoate + ATP <=> Dethiobiotin + ADP + Orthophosphate (R12934, EC 6.3.3.3). Catalysed by dethiobiotin synthetase: NI25_33030.
  Biotin => Biotinyl-5'-AMP. ATP + Biotin <=> Diphosphate + Biotinyl-5'-AMP (R01074, EC 6.3.4.15). Catalysed by BirA family transcriptional regulator, biotin operon repressor / biotin---[acetyl-CoA-carboxylase] ligase: NI25_14275.
  Biotinyl-5'-AMP => Holo-[carboxylase]. Biotinyl-5'-AMP + Apo-[carboxylase] <=> AMP + Holo-[carboxylase] (R05145, EC 6.3.4.15). Catalysed by BirA family transcriptional regulator, biotin operon repressor / biotin---[acetyl-CoA-carboxylase] ligase: NI25_14275.

Modules complete in this genome
  Biotin biosynthesis, pimeloyl-ACP/CoA => biotin (M00123)
